One subsystem of 1496.3078.PATRIC.KEGGprot.bhi (csbl/cdifficile_diet_interactions), a genome-scale metabolic model of an organism or community that the file does not name: 3 reactions and 6 genes.
The model file names no subsystems; reactions are grouped by the subsystem or pathway that their identifiers have in BiGG, VMH, KEGG or MetaCyc, so a group may be only a fragment of its pathway.
Identifiers like fnu:FN1424 are KEGG genes, often of other species, which seem to stand in for this genome's matching genes.

1. Acyl-Coa Oxidase, EC 1.3.3.6
   Hexanoyl-CoA + O2 -> (2E)-Hexenoyl-CoA + H2O2  (cytosol)
   Genes: fnu:FN1424 or psyt:DSAG12_01122 or acac:EYQ97_00785 or ctc:CTC_01387 or nth:Nther_1881 or cdf:CD630_10540

2. Acyl-Coa Oxidase, EC 1.3.3.6
   Myristoyl-CoA + O2 -> (2E)-Tetradecenoyl-CoA + H2O2  (cytosol)
   Genes: psyt:DSAG12_01122

3. Acyl-Coa Oxidase, EC 1.3.3.6
   O2 + Palmitoyl-CoA -> (2E)-Hexadecenoyl-CoA + H2O2  (cytosol)
   Genes: psyt:DSAG12_01122

Genes: fnu:FN1424, psyt:DSAG12_01122, acac:EYQ97_00785, ctc:CTC_01387, nth:Nther_1881, cdf:CD630_10540

Subsystem: fatty acid beta-oxidation II (peroxisome)